AGORA2 Salmonella enterica subsp enterica serovar Typhimurium str SL1344: Primary amine metabolism
Organism: Salmonella enterica subsp enterica serovar Typhimurium str SL1344
3 reactions and 4 genes.

1. Octopamine hydro-lyase (deaminating)
   p-Hydroxyphenylethanolamine <-> (4-hydroxyphenyl)acetaldehyde + Ammonium  (cytosol)
   Genes: WP_001521492.1 or SL1344_RS11760

2. NADH:trimethylamine-N-oxide oxidoreductase, irreversible
   FAD + H2O + trimethylamine -> FADH2 + H+ + Trimethylamine N-oxide  (cytosol)
   Genes: WP_000790665.1 or SL1344_RS19675

3. NADH:trimethylamine-N-oxide oxidorductase, irreversible
   2 H+ + NADH + Trimethylamine N-oxide -> H2O + NAD+ + trimethylamine  (cytosol)
   Genes: WP_000790665.1 or SL1344_RS19675

Genes: WP_000790665.1, SL1344_RS19675, WP_001521492.1, SL1344_RS11760